One subsystem of 1263012.0 (lanl/friendlyNets), a genome-scale metabolic model of Firmicutes bacterium CAG:24: 13 reactions and 12 genes.
The model file names no subsystems; reactions are grouped by the subsystem or pathway that their identifiers have in BiGG, VMH, KEGG or MetaCyc, so a group may be only a fragment of its pathway.

1. ATP:D-tagatose-6-phosphate 1-phosphotransferase, EC 2.7.1.11, 2.7.1.144, 2.7.1.56
   D-Tagatose 6-phosphate + ATP -> D-Tagatose 1,6-biphosphate + ADP + H+  (cytosol)
   Genes: CCY23326.1 or CCY21743.1

2. UDPglucose 4-epimerase, EC 5.1.3.2
   UDP-glucose <-> UDP-galactose  (cytosol)
   Genes: CCY21515.1 or CCY21300.1

3. UDP-D-galactopyranose furanomutase, EC 5.4.99.9
   UDP-galactose <-> UDP-D-galacto-1,4-furanose  (cytosol)
   Genes: CCY22962.1

4. UDPglucose:alpha-D-galactose-1-phosphate uridylyltransferase, EC 2.7.7.12
   UDP-glucose + D-Galactose 1-phosphate <-> UDP-galactose + Glucose-1-phosphate  (cytosol)
   Genes: CCY23423.1

5. N-Acetyl-D-galactosamine 6-phosphate amidohydrolase, EC 3.5.1.25
   N-Acetyl-D-galactosamine 6-phosphate + H2O <-> D-Galactosamine 6-phosphate + Acetate  (cytosol)
   Genes: CCY21962.1

6. a-galactosidase (stachyose), EC 3.2.1.22
   Stachyose + H2O -> Galactose + Melitose  (cytosol)
   Genes: CCY21952.1 or CCY21126.1

7. melibiose galactohydrolase, EC 3.2.1.22
   Melibiose + H2O <-> D-Glucose + Galactose  (cytosol)
   Genes: CCY21952.1 or CCY21126.1

8. ATP:D-galactose 1-phosphotransferase, EC 2.7.1.6
   ATP + Galactose -> ADP + H+ + D-Galactose 1-phosphate  (cytosol)
   Genes: CCY23422.1

9. UTP:alpha-D-galactose-1-phosphate uridylyltransferase, EC 2.7.7.10
   D-Galactose 1-phosphate + UTP -> PPi + UDP-galactose  (cytosol)
   Genes: CCY23423.1

10. Raffinose galactohydrolase, EC 3.2.1.22
   Melitose + H2O -> Sucrose + Galactose  (cytosol)
   Genes: CCY21952.1 or CCY21126.1

11. sucrose glucohydrolase, EC 3.2.1.10, 3.2.1.20, 3.2.1.48
   Sucrose + H2O -> D-Glucose + D-Fructose  (cytosol)
   Genes: CCY21464.1

12. Raffinose fructohydrolase, EC 3.2.1.26
   H2O + Melitose -> D-Fructose + Melibiose  (cytosol)
   Genes: CCY22842.1

13. rxn03838, EC 3.2.1.22
   Manninotriose + H2O -> Galactose + Melibiose  (cytosol)
   Genes: CCY21952.1 or CCY21126.1

Subsystem: Galactose metabolism